One subsystem of 267671.5 (emmamglass/PATHGENN), a genome-scale metabolic model of Leptospira interrogans serovar Copenhageni str. Fiocruz L1-130: 4 reactions and 4 genes.
The model file names no subsystems; reactions are grouped by the subsystem or pathway that their identifiers have in BiGG, VMH, KEGG or MetaCyc, so a group may be only a fragment of its pathway.
Identifiers like lil:LA_2947 are KEGG genes, often of other species, which seem to stand in for this genome's matching genes.

reaction | equation | compartment | EC | gene rule | PMID
thiosulfate:cyanide sulfurtranserase | HCN + H2S2O3 <=> Thiocyanate + H+ + Sulfite | cytosol | 2.8.1.1 | lil:LA_2947 | -
Sulfite Reductase (Ferredoxin) | 6 H+ + Sulfite + 6 Reducedferredoxin <=> 3 H2O + H2S + 6 Oxidizedferredoxin | cytosol | 1.8.7.1 | lil:LA_4216 | -
Phosphoadenylyl-Sulfate Reductase (Thioredoxin) | 3-phosphoadenylylsulfate + trdrd <=> Adenosine 3-5-bisphosphate + H+ + Sulfite + trdox | cytosol | 1.8.4.8 | lil:LA_4221 | -
alkanesulfonate, reduced-FMN:oxygen oxidoreductase | Alkanesulfonate + O2 + FMNH2 <=> H2O + FMN + Sulfite + RCHO | cytosol | 1.14.14.5 | ter:Tery_3252 | -

Subsystem: Sulfur metabolism